Pathway: Riboflavin metabolism - Dietzia sp. oral taxon 368
KEGG pathway dit00740
Organism: Dietzia sp. oral taxon 368 (Prokaryotes > Bacteria > Actinomycetota > Dietzia)
The steps and any description are KEGG's general ones. This genome's genes are matched to them by orthology.
Class: Metabolism > Metabolism of cofactors and vitamins

Riboflavin biosynthesis, plants and bacteria, GTP => riboflavin/FMN/FAD (module M00125, partly present)
1. GTP => 2,5-Diamino-6-(5-phospho-D-ribosylamino)pyrimidin-4(3H)-one. GTP + 4 H2O <=> Formate + 2,5-Diamino-6-(5-phospho-D-ribosylamino)pyrimidin-4(3H)-one + 2 Orthophosphate (R00425, EC 3.5.4.25). Catalysed by 3,4-dihydroxy 2-butanone 4-phosphate synthase / GTP cyclohydrolase II: C3V38_14140.
2. 2,5-Diamino-6-(5-phospho-D-ribosylamino)pyrimidin-4(3H)-one => 5-Amino-6-(5'-phosphoribosylamino)uracil. 2,5-Diamino-6-(5-phospho-D-ribosylamino)pyrimidin-4(3H)-one + H2O <=> 5-Amino-6-(5'-phosphoribosylamino)uracil + Ammonia (R03459, EC 3.5.4.26). Catalysed by diaminohydroxyphosphoribosylaminopyrimidine deaminase / 5-amino-6-(5-phosphoribosylamino)uracil reductase: ribD (C3V38_14150).
3. 5-Amino-6-(5'-phosphoribosylamino)uracil => 5-Amino-6-(5'-phospho-D-ribitylamino)uracil. 5-Amino-6-(5'-phospho-D-ribitylamino)uracil + NADP+ <=> 5-Amino-6-(5'-phosphoribosylamino)uracil + NADPH + H+ (R03458, EC 1.1.1.193). Catalysed by diaminohydroxyphosphoribosylaminopyrimidine deaminase / 5-amino-6-(5-phosphoribosylamino)uracil reductase: ribD.
4. 5-Amino-6-(5'-phospho-D-ribitylamino)uracil => 5-Amino-6-(1-D-ribitylamino)uracil. Reaction R07280. No gene is listed for this step.
5. New starting compound: D-Ribulose 5-phosphate => L-3,4-Dihydroxybutan-2-one 4-phosphate. D-Ribulose 5-phosphate <=> L-3,4-Dihydroxybutan-2-one 4-phosphate + Formate (R07281, EC 4.1.99.12). Catalysed by 3,4-dihydroxy 2-butanone 4-phosphate synthase / GTP cyclohydrolase II: C3V38_14140.
6. 5-Amino-6-(1-D-ribitylamino)uracil + L-3,4-Dihydroxybutan-2-one 4-phosphate => 6,7-Dimethyl-8-(D-ribityl)lumazine. 5-Amino-6-(1-D-ribitylamino)uracil + L-3,4-Dihydroxybutan-2-one 4-phosphate <=> 6,7-Dimethyl-8-(D-ribityl)lumazine + 2 H2O + Orthophosphate (R04457, EC 2.5.1.78). Catalysed by 6,7-dimethyl-8-ribityllumazine synthase: C3V38_14135.
7. 6,7-Dimethyl-8-(D-ribityl)lumazine => Riboflavin. 2 6,7-Dimethyl-8-(D-ribityl)lumazine <=> Riboflavin + 5-Amino-6-(1-D-ribitylamino)uracil (R00066, EC 2.5.1.9). Catalysed by riboflavin synthase: C3V38_14145.
8. Riboflavin => FMN. ATP + Riboflavin <=> ADP + FMN (R00549, EC 2.7.1.26). Catalysed by riboflavin kinase / FMN adenylyltransferase: C3V38_14765.
9. FMN => FAD. ATP + FMN <=> Diphosphate + FAD (R00161, EC 2.7.7.2). Catalysed by riboflavin kinase / FMN adenylyltransferase: C3V38_14765.

Further reactions
  FMN => Reduced FMN. Reduced FMN + NADP+ <=> FMN + NADPH + H+ (R05706, EC 1.5.1.38). Catalysed by FMN reductase: C3V38_00450.
  Prenol => Dimethylallyl phosphate. Prenol + ATP <=> Dimethylallyl phosphate + ADP (R12897, EC 2.7.1.-). Catalysed by hydroxyethylthiazole kinase: C3V38_04955.
